Pathway: Sulfur cycle - Sphingomonas paeninsulae
KEGG pathway spha01320
Organism: Sphingomonas paeninsulae (Prokaryotes > Bacteria > Alphaproteobacteria > Sphingomonas)
Genes are placed on KEGG's reference pathway by orthology. The organism may not use every step.
Class: Pathway map

Sulfur is one of the six most common chemical elements CHNOPS that constitute living organisms. This map shows a biogeochemical cycle of sulfur compounds and how different microorganisms are responsible for chemical transformations under different environments including atmospheric, hydrospheric and lithospheric environments. Details of chemical reactions and responsible enzymes are shown in map00920 for Sulfur metabolism. Here chemical transformations are represented by KEGG modules, including sulfur reduction from elemental sulfur to hydrogen sulfide by sulfur-reducing bacteria and archaea, sulfide oxidation from hydrogen sulfide to elemental sulfur by sulfur-oxidizing phototrophs, sulfur oxidataion from thiosulfate to sulfate by sulfur-oxidizing chemotrophs, dissimilatory sulfate reduction by sulfate-reducing bacteria and archaea, and assimilatory sulfate reduction by both prokaryotes and eukaryotes excluding animals.

## Assimilatory sulfate reduction, sulfate => H2S (module M00176, partly present)
(1) Sulfate => Adenylyl sulfate. ATP + Sulfate <=> Diphosphate + Adenylyl sulfate (R00529, EC 2.7.7.4). Catalysed by bifunctional enzyme CysN/CysC: cysN (D3Y57_04570), cysN (D3Y57_11200); sulfate adenylyltransferase subunit 2: cysD (D3Y57_04565), cysD (D3Y57_11195).
(2) Adenylyl sulfate => 3'-Phosphoadenylyl sulfate. ATP + Adenylyl sulfate <=> ADP + 3'-Phosphoadenylyl sulfate (R00509, EC 2.7.1.25). Catalysed by bifunctional enzyme CysN/CysC: cysN.
(3) 3'-Phosphoadenylyl sulfate => Sulfite. Thioredoxin + 3'-Phosphoadenylyl sulfate <=> Thioredoxin disulfide + Sulfite + Adenosine 3',5'-bisphosphate (R02021, EC 1.8.4.8). Catalysed by phosphoadenosine phosphosulfate reductase: D3Y57_16625.
(4) Sulfite => Hydrogen sulfide. Hydrogen sulfide + 3 NADP+ + 3 H2O <=> Sulfite + 3 NADPH + 3 H+ (R00858, EC 1.8.1.2). Catalysed by sulfite reductase (NADPH) hemoprotein beta-component: D3Y57_16635.

## Modules complete in this genome
  Cysteine biosynthesis, serine => cysteine (M00021)
